One subsystem of AGORA2 Salmonella enterica subsp enterica serovar Agona str 50 E 08, a genome-scale metabolic model of Salmonella enterica subsp enterica serovar Agona str 50 E 08, version 2.01: 13 reactions and 13 genes.

1. adenylsuccinate lyase, EC 4.3.2.2
   N6-(1,2-Dicarboxyethyl)-AMP <-> AMP + Fumarate  (cytosol)
   Genes: (SA50_RS11660 or WP_000423763.1) or (WP_000423763.1 or SA50_RS11660)

2. adenylosuccinate lyase, EC 4.3.2.2
   (S)-2-[5-Amino-1-(5-phospho-D-ribosyl)imidazole-4-carboxamido]succinate <-> 5-Amino-1-(5-Phospho-D-ribosyl)imidazole-4-carboxamide + Fumarate  (cytosol)
   Genes: (WP_000423763.1 or SA50_RS11660) or (WP_000423763.1 or SA50_RS11660)

3. Phosphoribosylaminoimidazolecarboxamide Formyltransferase, EC 2.1.2.3
   10-Formyltetrahydrofolate + 5-Amino-1-(5-Phospho-D-ribosyl)imidazole-4-carboxamide <-> 5-Formamido-1-(5-phospho-D-ribosyl)imidazole-4-carboxamide + 5,6,7,8-Tetrahydrofolate  (cytosol)
   Genes: 1265662.3.4533_12.peg

4. IMP Cyclohydrolase, EC 2.1.2.3, 3.5.4.10
   H2O + IMP <-> 5-Formamido-1-(5-phospho-D-ribosyl)imidazole-4-carboxamide  (cytosol)
   Genes: 1265662.3.4533_12.peg

5. Glutamine Phosphoribosyldiphosphate Amidotransferase, EC 2.4.2.14
   L-glutamine + H2O + 5-Phospho-alpha-D-ribose 1-diphosphate -> L-glutamate + Diphosphate + 5-Phospho-beta-D-ribosylamine  (cytosol)
   Genes: 1265662.3.3526.peg

6. phosphoribosylglycinamide synthetase, EC 6.3.4.13
   ATP + Glycine + 5-Phospho-beta-D-ribosylamine -> ADP + N1-(5-Phospho-D-ribosyl)glycinamide + H+ + phosphate  (cytosol)
   Genes: 1265662.3.4532.peg

7. phosphoribosylglycinamide formyltransferase, irreversible, EC 2.1.2.2
   10-Formyltetrahydrofolate + N1-(5-Phospho-D-ribosyl)glycinamide -> N2-Formyl-N1-(5-phospho-D-ribosyl)glycinamide + H+ + 5,6,7,8-Tetrahydrofolate  (cytosol)
   Genes: 1265662.3.3294_3.peg

8. Phosphoribosylformylglycinamidine Synthase, EC 6.3.5.3
   ATP + N2-Formyl-N1-(5-phospho-D-ribosyl)glycinamide + L-glutamine + H2O -> ADP + 2-(Formamido)-N1-(5-phospho-D-ribosyl)acetamidine + L-glutamate + H+ + phosphate  (cytosol)
   Genes: 1265662.3.4155_5_6.peg or 1265662.3.4155_5_6.peg

9. phosphoribosylaminoimidazole synthase, EC 6.3.3.1
   ATP + 2-(Formamido)-N1-(5-phospho-D-ribosyl)acetamidine -> ADP + 5-amino-1-(5-phospho-D-ribosyl)imidazole + 2 H+ + phosphate  (cytosol)
   Genes: 1265662.3.3293_8.peg

10. Phosphoribosylaminoimidazole carboxylase, EC 4.1.1.21
   5-amino-1-(5-phospho-D-ribosyl)imidazole + ATP + Bicarbonate -> 5-amino-1-(5-phospho-D-ribosyl)imidazole-4-carboxylate + ADP + H+ + phosphate  (cytosol)
   Genes: 1265662.3.2939_9.peg

11. phosphoribosylaminoimidazolesuccinocarboxamide synthase, EC 6.3.2.6
   5-amino-1-(5-phospho-D-ribosyl)imidazole-4-carboxylate + L-aspartate + ATP -> (S)-2-[5-Amino-1-(5-phospho-D-ribosyl)imidazole-4-carboxamido]succinate + ADP + H+ + phosphate  (cytosol)
   Genes: 1265662.3.3275_10.peg

12. GAR transformylase-T, EC 2.1.2.-
   ATP + Formate + N1-(5-Phospho-D-ribosyl)glycinamide -> ADP + N2-Formyl-N1-(5-phospho-D-ribosyl)glycinamide + H+ + phosphate  (cytosol)
   Genes: SA50_RS13540 or WP_000173431.1

13. Insosine Kinase, EC 2.7.1.73
   ATP + Inosine -> ADP + H+ + IMP  (cytosol)
   Genes: SA50_RS21090

Subsystem: Purine synthesis